One subsystem of AGORA2 Acinetobacter baumannii Ab11111, a genome-scale metabolic model of Acinetobacter baumannii Ab11111, version 2.01: 36 reactions and 46 genes.

1. 3-hydroxyisobutyryl-CoA hydrolase, EC 3.1.2.4
   (S)-3-Hydroxyisobutyryl-CoA + H2O => 3-hydroxy-2-methylpropanoate + CoA + H+  (cytosol)
   Genes: W9G_RS23055 or W9G_RS15055

2. 3 hydroxyisobutyrate dehydrogenase, EC 1.1.1.31
   3-hydroxy-2-methylpropanoate + NAD+ => 2-methyl-3-oxopropanoate + H+ + NADH  (cytosol)
   Genes: W9G_RS23075 or (W9G_RS11595 or W9G_RS07635 or W9G_RS16800 or W9G_RS22040 or W9G_RS16165)

3. methylmalonate-semialdehyde dehydrogenase, EC 1.2.1.27
   2-methyl-3-oxopropanoate + CoA + NAD+ => CO2 + NADH + Propanoyl-CoA  (cytosol)
   Genes: W9G_RS23080 or W9G_RS10255 or W9G_RS11160

4. acyl-CoA dehydrogenase (Isobutiryl-CoA), EC 1.3.8.1
   2 isobutyryl-CoA(4-) + O2 => 2 2-Methylprop-2-enoyl-CoA + 2 H2O  (cytosol)
   Genes: W9G_RS11600 or W9G_RS16150 or W9G_RS16205 or W9G_RS13450 or W9G_RS23065

5. 2-Methylpropanoyl-coa[c]:(acceptor) 2,3-oxidoreductase, EC 1.3.8.1, 1.3.8.7, 1.3.99.12
   FAD + isobutyryl-CoA(4-) <=> 2-Methylprop-2-enoyl-CoA + FADH2  (cytosol)
   Genes: W9G_RS14805

6. dihydroxy-acid dehydratase (2,3-dihydroxy-3-methylbutanoate), EC 4.2.1.9
   (R)-2,3-Dihydroxy-3-methylbutanoate => 3-methyl-2-oxobutanoate + H2O  (cytosol)
   Genes: 1168588.3.62.peg

7. 3-methyl-2-oxobutanoate synthase, EC 2.3.3.13, 4.1.3.12
   3-Carboxy-3-hydroxy-4-methylpentanoate + CoA + H+ <=> 3-methyl-2-oxobutanoate + Acetyl-CoA + H2O  (cytosol)
   Genes: 1168588.3.3395.peg

8. Valine Transaminase, EC 2.6.1.42, 2.6.1.6
   2-Oxoglutarate + L-valine <=> 3-methyl-2-oxobutanoate + L-glutamate  (cytosol)
   Genes: 1168588.3.586_18.peg

9. Isoleucine Transaminase, EC 2.6.1.42
   2-Oxoglutarate + L-isoleucine <=> 3-methyl-2-oxopentanoate + L-glutamate  (cytosol)
   Genes: 1168588.3.586_18.peg

10. 2-oxoisovalerate dehydrogenase (acylating; 3-methyl-2-oxopentanoate), EC 1.2.1.25
   3-methyl-2-oxopentanoate + CoA + NAD+ => 2-methylbutanoyl-CoA(4-) + CO2 + NADH  (cytosol)

11. (S)-2-methylbutanoyl-coa[c]:acceptor 2,3-oxidoreductase, EC 1.3.8.1, 1.3.8.7, 1.3.99.12
   2-methylbutanoyl-CoA(4-) + FAD <=> 2-methylcrotonoyl-CoA(4-) + FADH2  (cytosol)
   Genes: W9G_RS14805

12. (S)-2-methylbutanoyl-CoA:oxygen 2,3-oxidoreductase, EC 1.3.8.1
   2 2-methylbutanoyl-CoA(4-) + O2 => 2 2-methylcrotonoyl-CoA(4-) + 2 H2O  (cytosol)
   Genes: (W9G_RS10945 or W9G_RS23025 or W9G_RS10665 or W9G_RS06830 or W9G_RS07075 or W9G_RS13260) or (W9G_RS16150 or W9G_RS16205 or W9G_RS13450 or W9G_RS11600 or W9G_RS23065)

13. Leucine Transaminase, EC 2.6.1.42, 2.6.1.6, 2.6.1.67
   2-Oxoglutarate + L-leucine <=> 4-methyl-2-oxopentanoate + L-glutamate  (cytosol)
   Genes: 1168588.3.586_18.peg

14. 2-oxoisovalerate dehydrogenase (acylating; 4-methyl-2-oxopentaoate), EC 1.2.1.25
   4-methyl-2-oxopentanoate + CoA + NAD+ <=> CO2 + Isovaleryl-CoA + NADH  (cytosol)

15. 3-Methylbutanoyl-CoA:(acceptor) 2,3-oxidoreductase, EC 1.3.8.4
   FAD + Isovaleryl-CoA <=> 3-methylbut-2-enoyl-CoA(4-) + FADH2  (cytosol)
   Genes: W9G_RS16075

16. Methylcrotonyl-CoA carboxylase, EC 6.4.1.4
   3-methylbut-2-enoyl-CoA(4-) + ATP + Bicarbonate <=> trans-3-methylglutaconyl-CoA(5-) + ADP + H+ + phosphate  (cytosol)
   Genes: W9G_RS16090 or (W9G_RS16080 and unknown gene)

17. (S)-3-Hydroxy-3-methylglutaryl-CoA hydro-lyase, EC 4.2.1.18
   Hydroxymethylglutaryl-CoA <=> trans-3-methylglutaconyl-CoA(5-) + H2O  (cytosol)
   Genes: W9G_RS16085

18. (2R,3S)-3-methylmalate:NAD+ oxidoreductase
   D-erythro-3-Methylmalate + NAD+ => 2-Oxobutanoate + CO2 + NADH  (cytosol)
   Genes: 1168588.3.3450.peg

19. (S)-2-Aceto-2-hydroxybutanoate pyruvate-lyase (carboxylating), EC 2.2.1.6
   2-Oxobutanoate + Hydroxy ethyl Thiamin diphosphate <=> (S)-2-Aceto-2-hydroxybutanoate + Thiamine diphosphate  (cytosol)
   Genes: 1168588.3.3324_7.peg or 1168588.3.3325_6.peg

20. (S)-2-Aceto-2-hydroxybutanoate isomerase, EC 1.1.1.86, 5.4.99.3
   (S)-2-Aceto-2-hydroxybutanoate <=> (R)-3-Hydroxy-3-methyl-2-oxopentanoate  (cytosol)
   Genes: W9G_RS20850

21. (R)-2,3-Dihydroxy-3-methylpentanoate:NADP+ oxidoreductase, EC 1.1.1.86
   (R)-2,3-Dihydroxy-3-methylpentanoate + NADP+ <=> (R)-3-Hydroxy-3-methyl-2-oxopentanoate + H+ + NADPH  (cytosol)
   Genes: W9G_RS20850

22. ketol-acid reductoisomerase (2-Acetolactate), EC 1.1.1.86
   (S)-2-Aceto-2-hydroxybutanoate + H+ + NADPH <=> (R)-2,3-Dihydroxy-3-methylpentanoate + NADP+  (cytosol)
   Genes: 1168588.3.3323.peg

23. Dihydroxy-acid dehydratase (2,3-dihydroxy-3-methylpentanoate), EC 4.2.1.9
   (R)-2,3-Dihydroxy-3-methylpentanoate => 3-methyl-2-oxopentanoate + H2O  (cytosol)
   Genes: 1168588.3.62.peg

24. pyruvatethiamin diphosphate acetaldehydetransferase, EC 2.2.1.6
   H+ + Pyruvate + Thiamine diphosphate => CO2 + Hydroxy ethyl Thiamin diphosphate  (cytosol)
   Genes: W9G_RS10060 or (W9G_RS20855 and W9G_RS20860) or W9G_RS05405

25. 2-Acetolactate pyruvate-lyase (carboxylating), EC 2.2.1.6
   (S)-2-Acetolactate + Thiamine diphosphate <=> Hydroxy ethyl Thiamin diphosphate + Pyruvate  (cytosol)
   Genes: 1168588.3.3324_7.peg or 1168588.3.3325_6.peg

26. Lipoamide synthase, EC 1.2.4.1
   S-Acetyldihydrolipoamide + Thiamine diphosphate => Hydroxy ethyl Thiamin diphosphate + lipoamide  (cytosol)
   Genes: W9G_RS05405

27. 3-isopropylmalate dehydrogenase (EC 1.1.1.85)
   3-Carboxy-2-hydroxy-4-methylpentanoate + NAD+ <=> 3-Carboxy-4-methyl-2-oxopentanoate + H+ + NADH  (cytosol)
   Genes: 1168588.3.3450.peg

28. 2-Oxo-4-methyl-3-carboxypentanoate decarboxylation, EC 1.1.1.85
   3-Carboxy-4-methyl-2-oxopentanoate + H+ => 4-methyl-2-oxopentanoate + CO2  (cytosol)

29. 3-isopropylmalate dehydratase, EC 4.2.1.33
   3-Carboxy-2-hydroxy-4-methylpentanoate <=> 2-Isopropylmaleate + H2O  (cytosol)
   Genes: 1168588.3.3452_16.peg or 1168588.3.3453_15.peg

30. 2-isopropylmalate hydratase, EC 4.2.1.33
   2-Isopropylmaleate + H2O <=> 3-Carboxy-3-hydroxy-4-methylpentanoate  (cytosol)
   Genes: 1168588.3.3452_16.peg or 1168588.3.3453_15.peg

31. ketol-acid reductoisomerase (2,3-dihydroxy-3-methylbutanoate), EC 1.1.1.86
   (R)-2,3-Dihydroxy-3-methylbutanoate + NADP+ <=> (S)-2-Acetolactate + H+ + NADPH  (cytosol)
   Genes: 1168588.3.3323.peg

32. (S)-2-Acetolactate isomerase, EC 5.4.99.3, 1.1.1.86
   (S)-2-Acetolactate <=> 2-Oxo-3-hydroxyisovalerate  (cytosol)
   Genes: 1168588.3.3323.peg

33. ketol-acid reductoisomerase (2,3-dihydroxy-3-methylbutanoate), EC 1.1.1.86
   (R)-2,3-Dihydroxy-3-methylbutanoate + NADP+ <=> 2-Oxo-3-hydroxyisovalerate + H+ + NADPH  (cytosol)
   Genes: 1168588.3.3323.peg

34. 2-Methylacetyl-CoA thiolase, EC 2.3.1.16
   2-methylacetoacetyl-CoA(4-) + CoA => Acetyl-CoA + Propanoyl-CoA  (cytosol)
   Genes: W9G_RS07685 or W9G_RS07640 or W9G_RS12040 or W9G_RS22045 or W9G_RS14315

35. methylmalonate-semialdehyde dehydrogenase (malonic semialdehyde), EC 1.2.1.27
   CoA + 3-oxopropanoate + NAD+ => Acetyl-CoA + CO2 + NADH  (cytosol)
   Genes: W9G_RS23080 or W9G_RS11160 or W9G_RS10255

36. 3-oxoacid CoA-transferase (Succinyl-CoA: acetoacetate), EC 2.8.3.5
   Acetoacetate + Succinyl-CoA => Acetoacetyl-CoA + Succinate  (cytosol)

Subsystem: Valine, leucine, and isoleucine metabolism